One subsystem of Model Exported from COBRA Toolbox (emilpaulitz/PCM), a genome-scale metabolic model of an organism or community that the file does not name: 20 reactions and 9 genes.

- [PR0101] Isopentenyl_diphosphate + [PR010301] trans_trans-Farnesyl_diphosphate + 11.6275 prot_Q76FS5 -> Diphosphate, Pyrophosphate + Geranylgeranyl_diphosphate in the chloroplast. geranylgeranyl pyrophosphate synthetase d0 (EC 2.5.1.29), encoded by At1g17050.
- Diphosphate, Pyrophosphate + Geranylgeranyl_diphosphate + 11.6275 prot_Q76FS5 -> [PR0101] Isopentenyl_diphosphate + [PR010301] trans_trans-Farnesyl_diphosphate in the chloroplast. geranylgeranyl_pyrophosphate_synthetase_d0 (reversible) (EC 2.5.1.29), encoded by At1g17050.
- [PR0101] Isopentenyl_diphosphate + [PR010301] trans_trans-Farnesyl_diphosphate + 8.45076 prot_G00966 + 7.39722 prot_G01063 -> Diphosphate, Pyrophosphate + Geranylgeranyl_diphosphate in the chloroplast. geranylgeranyl pyrophosphate synthetase d0 (EC 2.5.1.29), encoded by ATN13_4G43990 and ATN13_4G45600.
- Diphosphate, Pyrophosphate + Geranylgeranyl_diphosphate + 8.45076 prot_G00966 + 7.39722 prot_G01063 -> [PR0101] Isopentenyl_diphosphate + [PR010301] trans_trans-Farnesyl_diphosphate in the chloroplast. geranylgeranyl_pyrophosphate_synthetase_d0 (reversible) (EC 2.5.1.29), encoded by ATN13_4G43990 and ATN13_4G45600.
- [PR0101] Isopentenyl_diphosphate + [PR010301] trans_trans-Farnesyl_diphosphate + 11.2293 prot_Q8S948 -> Diphosphate, Pyrophosphate + Geranylgeranyl_diphosphate in the chloroplast. geranylgeranyl pyrophosphate synthetase d0 (EC 2.5.1.29), encoded by At1g78510.
- Diphosphate, Pyrophosphate + Geranylgeranyl_diphosphate + 11.2293 prot_Q8S948 -> [PR0101] Isopentenyl_diphosphate + [PR010301] trans_trans-Farnesyl_diphosphate in the chloroplast. geranylgeranyl_pyrophosphate_synthetase_d0 (reversible) (EC 2.5.1.29), encoded by At1g78510.
- [PR0101] Isopentenyl_diphosphate + [PR010301] trans_trans-Farnesyl_diphosphate + 7.82879 prot_G00419 -> Diphosphate, Pyrophosphate + Geranylgeranyl_diphosphate in the chloroplast. geranylgeranyl pyrophosphate synthetase d0 (EC 2.5.1.29), encoded by ATN13_2G18650.
- Diphosphate, Pyrophosphate + Geranylgeranyl_diphosphate + 7.82879 prot_G00419 -> [PR0101] Isopentenyl_diphosphate + [PR010301] trans_trans-Farnesyl_diphosphate in the chloroplast. geranylgeranyl_pyrophosphate_synthetase_d0 (reversible) (EC 2.5.1.29), encoded by ATN13_2G18650.
- [PR0101] Isopentenyl_diphosphate + [PR010301] trans_trans-Farnesyl_diphosphate + 8.12172 prot_G00814 -> Diphosphate, Pyrophosphate + Geranylgeranyl_diphosphate in the chloroplast. geranylgeranyl pyrophosphate synthetase d0 (EC 2.5.1.29), encoded by ATN13_3G23660.
- Diphosphate, Pyrophosphate + Geranylgeranyl_diphosphate + 8.12172 prot_G00814 -> [PR0101] Isopentenyl_diphosphate + [PR010301] trans_trans-Farnesyl_diphosphate in the chloroplast. geranylgeranyl_pyrophosphate_synthetase_d0 (reversible) (EC 2.5.1.29), encoded by ATN13_3G23660.
- [PR0101] Isopentenyl_diphosphate + [PR010301] trans_trans-Farnesyl_diphosphate + 8.1649 prot_G00825 -> Diphosphate, Pyrophosphate + Geranylgeranyl_diphosphate in the chloroplast. geranylgeranyl pyrophosphate synthetase d0 (EC 2.5.1.29), encoded by ATN13_3G23680.
- Diphosphate, Pyrophosphate + Geranylgeranyl_diphosphate + 8.1649 prot_G00825 -> [PR0101] Isopentenyl_diphosphate + [PR010301] trans_trans-Farnesyl_diphosphate in the chloroplast. geranylgeranyl_pyrophosphate_synthetase_d0 (reversible) (EC 2.5.1.29), encoded by ATN13_3G23680.
- [PR0101] Isopentenyl_diphosphate + [PR010301] trans_trans-Farnesyl_diphosphate + 8.04066 prot_G00885 -> Diphosphate, Pyrophosphate + Geranylgeranyl_diphosphate in the chloroplast. geranylgeranyl pyrophosphate synthetase d0 (EC 2.5.1.29), encoded by ATN13_3G38330.
- Diphosphate, Pyrophosphate + Geranylgeranyl_diphosphate + 8.04066 prot_G00885 -> [PR0101] Isopentenyl_diphosphate + [PR010301] trans_trans-Farnesyl_diphosphate in the chloroplast. geranylgeranyl_pyrophosphate_synthetase_d0 (reversible) (EC 2.5.1.29), encoded by ATN13_3G38330.
- [PR0101] Isopentenyl_diphosphate + [PR010301] trans_trans-Farnesyl_diphosphate + 8.19722 prot_G00721 -> Diphosphate, Pyrophosphate + Geranylgeranyl_diphosphate in the chloroplast. geranylgeranyl pyrophosphate synthetase d0 (EC 2.5.1.29), encoded by ATN13_3G39090.
- Diphosphate, Pyrophosphate + Geranylgeranyl_diphosphate + 8.19722 prot_G00721 -> [PR0101] Isopentenyl_diphosphate + [PR010301] trans_trans-Farnesyl_diphosphate in the chloroplast. geranylgeranyl_pyrophosphate_synthetase_d0 (reversible) (EC 2.5.1.29), encoded by ATN13_3G39090.
- [PR0101] Isopentenyl_diphosphate + [PR010301] trans_trans-Farnesyl_diphosphate + 8.45076 prot_G00966 -> Diphosphate, Pyrophosphate + Geranylgeranyl_diphosphate in the chloroplast. geranylgeranyl pyrophosphate synthetase d0 (EC 2.5.1.29), encoded by ATN13_4G43990.
- Diphosphate, Pyrophosphate + Geranylgeranyl_diphosphate + 8.45076 prot_G00966 -> [PR0101] Isopentenyl_diphosphate + [PR010301] trans_trans-Farnesyl_diphosphate in the chloroplast. geranylgeranyl_pyrophosphate_synthetase_d0 (reversible) (EC 2.5.1.29), encoded by ATN13_4G43990.
- [PR0101] Isopentenyl_diphosphate + [PR010301] trans_trans-Farnesyl_diphosphate + 7.82879 prot_G00419 + 7.39722 prot_G01063 -> Diphosphate, Pyrophosphate + Geranylgeranyl_diphosphate in the chloroplast. geranylgeranyl pyrophosphate synthetase d0 (EC 2.5.1.29), encoded by ATN13_2G18650 and ATN13_4G45600.
- Diphosphate, Pyrophosphate + Geranylgeranyl_diphosphate + 7.82879 prot_G00419 + 7.39722 prot_G01063 -> [PR0101] Isopentenyl_diphosphate + [PR010301] trans_trans-Farnesyl_diphosphate in the chloroplast. geranylgeranyl_pyrophosphate_synthetase_d0 (reversible) (EC 2.5.1.29), encoded by ATN13_2G18650 and ATN13_4G45600.

Subsystem: MetaCyc:geranylgeranyl diphosphate biosynthesis